# De Novo Triacylglycerol Biosynthesis TG(a-21:0/13:0/i-21:0) (SMP0037949, PW038853)

Organism: Homo sapiens
Category: Metabolite Pathway / Metabolic

## Description
A triglyceride (TG, triacylglycerol, TAG, or triacylglyceride) is an ester derived from glycerol and three fatty acids. Triglycerides are the main constituents of body fat in humans and other animals, as well as vegetable fat. They are also present in the blood to enable the bidirectional transference of adipose fat and blood glucose from the liver, and are a major component of human skin oils. (Wikipedia) De novo biosynthesis of triglycerides is also known as the phosphatidic acid pathway, and it is mainly associated with the liver and adipose tissue. All membrane-localized enzymes are coloured dark green in the image. First, dihydroxyacetone phosphate (or glycerone phosphate) from glycolysis is used by the cytosolic enzyme glycerol-3-phosphate dehydrogenase [NAD(+)] to synthesize sn-glycerol 3-phosphate. Second, the mitochondrial outer membrane enzyme glycerol-3-phosphate acyltransferase esterifies an acyl-group to the sn-1 position of sn-glycerol 3-phosphate to form 1-acyl-sn-glycerol 3-phosphate (lysophosphatidic acid or LPA). The next three steps are localized to the endoplasmic reticulum membrane. The enzyme 1-acyl-sn-glycerol-3-phosphate acyltransferase converts LPA into phosphatidic acid (1,2-diacyl-sn-glycerol 3-phosphate) by esterifying an acyl-group to the sn-2 position of the glycerol backbone. Next, magnesium-dependent phosphatidate phosphatase catalyzes the conversion of phosphatidic acid into diacylglycerol. Last, the enzyme diacylglycerol O-acyltransferase synthesizes triacylglycerol from diacylglycerol and a fatty acyl-CoA.

## Proteins
Glycerol-3-phosphate acyltransferase 1, mitochondrial (GPAM, Q9HCL2); Glycerol-3-phosphate dehydrogenase [NAD(+)], cytoplasmic (GPD1, P21695); 1-acyl-sn-glycerol-3-phosphate acyltransferase alpha (AGPAT1, Q99943); Diacylglycerol O-acyltransferase 1 (DGAT1, O75907); Phosphatidate phosphatase LPIN1 (LPIN1, Q14693)

## Metabolites
Anteisoheneicosanoyl-CoA; Coenzyme A; DG(a-21:0/13:0/0:0); Dihydroxyacetone phosphate; Glycerol 3-phosphate; Hydrogen Ion; Isoheneicosanoyl-CoA; LPA(a-21:0/0:0); NAD; NADH; PA(a-21:0/13:0); Phosphate; TG(a-21:0/13:0/i-21:0); Tridecanoyl-CoA; Water

## Reactions and transport
1. NADH + Dihydroxyacetone phosphate + Hydrogen Ion => NAD + Glycerol 3-phosphate; catalysed by Glycerol-3-phosphate dehydrogenase [NAD(+)], cytoplasmic (GPD1)
2. Anteisoheneicosanoyl-CoA + Glycerol 3-phosphate => Coenzyme A + LPA(a-21:0/0:0); catalysed by Glycerol-3-phosphate acyltransferase 1, mitochondrial (GPAM)
3. Tridecanoyl-CoA + LPA(a-21:0/0:0) => Coenzyme A + PA(a-21:0/13:0); catalysed by 1-acyl-sn-glycerol-3-phosphate acyltransferase alpha (AGPAT1)
4. PA(a-21:0/13:0) + Water => DG(a-21:0/13:0/0:0) + Phosphate; catalysed by Phosphatidate phosphatase LPIN1 (LPIN1)
5. DG(a-21:0/13:0/0:0) + Isoheneicosanoyl-CoA => Coenzyme A + TG(a-21:0/13:0/i-21:0); catalysed by Diacylglycerol O-acyltransferase 1 (DGAT1)

## Linked pathways
Glycolysis via Dihydroxyacetone phosphate

## References
PMID 18238778, PMID 21873652, PMID 16214399, PMID 8944226, PMID 24549054, PMID 7772607, PMID 14702039, PMID 17974005